Vitamins and Cofactor Biosynthesis in Limosilactobacillus reuteri
Subsystem of Lreu_draft_3_add_metacyc (Lactobacillus_reuteri_MM41A_GEM), a genome-scale metabolic model of Limosilactobacillus reuteri. It holds 3 reactions and 3 genes.
The model file names no subsystems; reactions are grouped by the subsystem or pathway that their identifiers have in BiGG, VMH, KEGG or MetaCyc, so a group may be only a fragment of its pathway.

1. Adenosylcobinamide-phosphate synthase (ADCPS2), EC 6.3.1.10
   Adenosyl-cobyric acid + D-1-Aminopropan-2-ol O-phosphate + ATP → Adenosyl cobinamide phosphate + ADP + H+ + Phosphate  (cytosol)
   Genes: MBLCLPDI_01877

2. Precorrin-8X methylmutase (CPC8MM), EC 5.4.99.60
   Cobalt-precorrin 8 → Cobyrinate  (cytosol)
   Genes: MBLCLPDI_01876

3. Phosphopantothenate-cysteine ligase (PPNCL), EC 6.3.2.5
   D-4'-Phosphopantothenate + CTP + L-Cysteine → N-((R)-4-Phosphopantothenoyl)-L-cysteine + CDP + H+ + Phosphate  (cytosol)
   Genes: MBLCLPDI_01306